# DNA replication - Candidatus Tremblaya princeps PCIT
KEGG pathway tpn03030
Organism: Candidatus Tremblaya princeps PCIT (Prokaryotes > Bacteria > Betaproteobacteria > Tremblayella)
Projected from a reference pathway through KEGG orthologs, so not all of it need apply to this organism.
Only part of this genome's gene assignments is listed here.
Class: Genetic Information Processing > Replication and repair

[Genes]
* dnaB (TPPCIT_064): replicative DNA helicase [K02314; EC 5.6.2.3]
* dnaE (TPPCIT_044): DNA polymerase III subunit alpha [K02337; EC 2.7.7.7]
* dnaN (TPPCIT_147): DNA polymerase III subunit beta [K02338; EC 2.7.7.7]
* dnaQ (TPPCIT_056): DNA polymerase III subunit epsilon [K02342; EC 2.7.7.7]
* dnaX (TPPCIT_096): DNA polymerase III subunit gamma/tau [K02343; EC 2.7.7.7]
